Pathway: Metabolic pathways - Sediminicola sp. YIK13 (part 4 of 6)
KEGG pathway syi01100
Organism: Sediminicola sp. YIK13 (Prokaryotes > Bacteria > Bacteroidota > Sediminicola)
Projected from a reference pathway through KEGG orthologs, so not all of it need apply to this organism.

[Molybdenum cofactor biosynthesis, GTP => molybdenum cofactor (module M00880, partly present)]
2. (8S)-3',8-Cyclo-7,8-dihydroguanosine 5'-triphosphate <=> Precursor Z. (8S)-3',8-Cyclo-7,8-dihydroguanosine 5'-triphosphate + H2O <=> Precursor Z + Diphosphate (R11372, EC 4.6.1.17). Catalysed by cyclic pyranopterin monophosphate synthase: SB49_10780.
3. Precursor Z <=> Molybdopterin. Precursor Z + 2 Thiocarboxy-[sulfur-carrier protein] <=> Molybdopterin + 2 Sulfur-carrier protein (R09395, EC 2.8.1.12). Catalysed by molybdopterin synthase catalytic subunit: SB49_10785.
4. Molybdopterin <=> Adenylated molybdopterin. Reaction R09726. No gene is listed for this step.
5. Adenylated molybdopterin <=> Molybdoenzyme molybdenum cofactor. Adenylated molybdopterin + Molybdate <=> Molybdoenzyme molybdenum cofactor + AMP + H2O (R09735, EC 2.10.1.1). Catalysed by molybdopterin molybdotransferase: SB49_04195, SB49_10790.

[UDP-MurNAc biosynthesis, Fru-6P => UDP-MurNAc (module M00995, partly present)]
1. D-Fructose 6-phosphate <=> D-Glucosamine 6-phosphate. L-Glutamine + D-Fructose 6-phosphate <=> L-Glutamate + D-Glucosamine 6-phosphate (R00768, EC 2.6.1.16). Catalysed by glutamine---fructose-6-phosphate transaminase (isomerizing): SB49_13315.
2. D-Glucosamine 6-phosphate <=> alpha-D-Glucosamine 1-phosphate. Reaction R02060. No gene is listed for this step.
3. alpha-D-Glucosamine 1-phosphate <=> N-Acetyl-alpha-D-glucosamine 1-phosphate. Reaction R05332. No gene is listed for this step.
4. N-Acetyl-alpha-D-glucosamine 1-phosphate <=> UDP-N-acetyl-alpha-D-glucosamine. Reaction R00416. No gene is listed for this step.
5. UDP-N-acetyl-alpha-D-glucosamine <=> UDP-N-acetyl-3-(1-carboxyvinyl)-D-glucosamine. Phosphoenolpyruvate + UDP-N-acetyl-alpha-D-glucosamine <=> UDP-N-acetyl-3-(1-carboxyvinyl)-D-glucosamine + Orthophosphate (R00660, EC 2.5.1.7). Catalysed by UDP-N-acetylglucosamine 1-carboxyvinyltransferase: SB49_02735.
6. UDP-N-acetyl-3-(1-carboxyvinyl)-D-glucosamine <=> UDP-N-acetylmuramate. UDP-N-acetylmuramate + NAD+ <=> UDP-N-acetyl-3-(1-carboxyvinyl)-D-glucosamine + NADH + H+ (R03191, EC 1.3.1.98). Catalysed by UDP-N-acetylmuramate dehydrogenase: SB49_00645. Alternatively: UDP-N-acetylmuramate + NADP+ <=> UDP-N-acetyl-3-(1-carboxyvinyl)-D-glucosamine + NADPH + H+ (R03192, EC 1.3.1.98). Catalysed by UDP-N-acetylmuramate dehydrogenase: SB49_00645.

[Phenylalanine biosynthesis, chorismate => phenylpyruvate => phenylalanine (module M00024, partly present)]
1. Chorismate <=> Prephenate (R01715, EC 5.4.99.5). Catalysed by chorismate mutase: SB49_15305.
2. Prephenate <=> Phenylpyruvate. Prephenate <=> Phenylpyruvate + H2O + CO2 (R01373, EC 4.2.1.51). Catalysed by prephenate dehydratase: SB49_15290.
3. Phenylpyruvate <=> L-Phenylalanine. L-Phenylalanine + 2-Oxoglutarate <=> Phenylpyruvate + L-Glutamate (R00694, EC 2.6.1.1, 2.6.1.9). Catalysed by aspartate aminotransferase: SB49_00395, SB49_00650, SB49_01785; histidinol-phosphate aminotransferase: SB49_04455.

[Methionine degradation (module M00035, partly present)]
1. L-Methionine <=> S-Adenosyl-L-methionine. Orthophosphate + Diphosphate + S-Adenosyl-L-methionine <=> ATP + L-Methionine + H2O (R00177, EC 2.5.1.6). Catalysed by S-adenosylmethionine synthetase: SB49_12405, SB49_15190.
2. S-Adenosyl-L-methionine <=> S-Adenosyl-L-homocysteine. Reaction R04858. No gene is listed for this step.
3. S-Adenosyl-L-homocysteine <=> L-Homocysteine. S-Adenosyl-L-homocysteine + H2O <=> Adenosine + L-Homocysteine (R00192, EC 3.13.2.1). Catalysed by adenosylhomocysteinase: SB49_13545.
4. L-Serine + L-Homocysteine <=> L-Cystathionine. L-Serine + L-Homocysteine <=> L-Cystathionine + H2O (R01290, EC 4.2.1.22). Catalysed by cystathionine beta-synthase: SB49_04880, SB49_08320.

[C1-unit interconversion, prokaryotes (module M00140, partly present)]
1. Tetrahydrofolate <=> 5,10-Methylenetetrahydrofolate. 5,10-Methylenetetrahydrofolate + Glycine + H2O <=> Tetrahydrofolate + L-Serine (R00945, EC 2.1.2.1). Catalysed by glycine hydroxymethyltransferase: glyA (SB49_05225).
2. 5,10-Methylenetetrahydrofolate <=> 5,10-Methenyltetrahydrofolate. 5,10-Methylenetetrahydrofolate + NADP+ <=> 5,10-Methenyltetrahydrofolate + NADPH (R01220, EC 1.5.1.5). Catalysed by methylenetetrahydrofolate dehydrogenase (NADP+) / methenyltetrahydrofolate cyclohydrolase: SB49_08570.
3. 5,10-Methenyltetrahydrofolate <=> 10-Formyltetrahydrofolate. 5,10-Methenyltetrahydrofolate + H2O <=> 10-Formyltetrahydrofolate + H+ (R01655, EC 3.5.4.9). Catalysed by methylenetetrahydrofolate dehydrogenase (NADP+) / methenyltetrahydrofolate cyclohydrolase: SB49_08570.
4. 10-Formyltetrahydrofolate <=> Tetrahydrofolate. Reaction R00943. No gene is listed for this step.

[Propanoyl-CoA metabolism, propanoyl-CoA => succinyl-CoA (module M00741, partly present)]
1. Propanoyl-CoA <=> (S)-Methylmalonyl-CoA. ATP + Propanoyl-CoA + HCO3- <=> ADP + Orthophosphate + (S)-Methylmalonyl-CoA (R01859, EC 6.4.1.3). Catalysed by propionyl-CoA carboxylase beta subunit: SB49_09480.
2. (S)-Methylmalonyl-CoA <=> (R)-Methylmalonyl-CoA. (R)-Methylmalonyl-CoA <=> (S)-Methylmalonyl-CoA (R02765, EC 5.1.99.1). Catalysed by methylmalonyl-CoA/ethylmalonyl-CoA epimerase: SB49_12380.
3. (R)-Methylmalonyl-CoA <=> Succinyl-CoA (R00833, EC 5.4.99.2). Catalysed by methylmalonyl-CoA mutase: SB49_06525, SB49_06530.

[Assimilatory sulfate reduction, sulfate => H2S (module M00176, partly present)]
1. Sulfate <=> Adenylyl sulfate. ATP + Sulfate <=> Diphosphate + Adenylyl sulfate (R00529, EC 2.7.7.4). Catalysed by sulfate adenylyltransferase subunit 1: SB49_15230; sulfate adenylyltransferase subunit 2: SB49_15225.
2. Adenylyl sulfate <=> 3'-Phosphoadenylyl sulfate. Reaction R00509. No gene is listed for this step.
3. 3'-Phosphoadenylyl sulfate <=> Sulfite. Thioredoxin + 3'-Phosphoadenylyl sulfate <=> Thioredoxin disulfide + Sulfite + Adenosine 3',5'-bisphosphate (R02021, EC 1.8.4.8). Catalysed by phosphoadenosine phosphosulfate reductase: SB49_15220.
4. Sulfite <=> Hydrogen sulfide. Hydrogen sulfide + 6 Oxidized ferredoxin + 3 H2O <=> Sulfite + 6 Reduced ferredoxin + 6 H+ (R00859, EC 1.8.7.1). Catalysed by sulfite reductase (ferredoxin): SB49_15235.

[Galactose degradation, Leloir pathway, galactose => alpha-D-glucose-1P (module M00632, partly present)]
1. D-Galactose <=> alpha-D-Galactose (R10619, EC 5.1.3.3). Catalysed by aldose 1-epimerase: SB49_06930.
2. alpha-D-Galactose <=> alpha-D-Galactose 1-phosphate. ATP + alpha-D-Galactose <=> ADP + alpha-D-Galactose 1-phosphate (R01092, EC 2.7.1.6). Catalysed by galactokinase: SB49_02820.
3. alpha-D-Galactose 1-phosphate + UDP-glucose <=> UDP-alpha-D-galactose + D-Glucose 1-phosphate. Reaction R00955. No gene is listed for this step.
4. UDP-alpha-D-galactose <=> UDP-glucose. UDP-glucose <=> UDP-alpha-D-galactose (R00291, EC 5.1.3.2). Catalysed by UDP-glucose 4-epimerase: SB49_14445.

[Leucine biosynthesis, 2-oxoisovalerate => 2-oxoisocaproate (module M00432, partly present)]
1. 3-Methyl-2-oxobutanoic acid + Acetyl-CoA <=> alpha-Isopropylmalate. Reaction R01213. No gene is listed for this step.
2. alpha-Isopropylmalate => (2R,3S)-3-Isopropylmalate. alpha-Isopropylmalate <=> 2-Isopropylmaleate + H2O (R03968, EC 4.2.1.33). Catalysed by 3-isopropylmalate/(R)-2-methylmalate dehydratase large subunit: SB49_03500; 3-isopropylmalate/(R)-2-methylmalate dehydratase small subunit: SB49_03495. Then: (2R,3S)-3-Isopropylmalate <=> 2-Isopropylmaleate + H2O (R04001, EC 4.2.1.33). Catalysed by 3-isopropylmalate/(R)-2-methylmalate dehydratase large subunit: SB49_03500; 3-isopropylmalate/(R)-2-methylmalate dehydratase small subunit: SB49_03495.
3. (2R,3S)-3-Isopropylmalate <=> 4-Methyl-2-oxopentanoate. (2R,3S)-3-Isopropylmalate + NAD+ <=> (2S)-2-Isopropyl-3-oxosuccinate + NADH + H+ (R04426, EC 1.1.1.85). Catalysed by 3-isopropylmalate dehydrogenase: SB49_03485, SB49_05140. Then: 4-Methyl-2-oxopentanoate + CO2 <=> (2S)-2-Isopropyl-3-oxosuccinate (R01652). Non-enzymatic.

[Hydroxyproline degradation, trans-4-hydroxy-L-proline => 2-oxoglutarate (module M00948, partly present)]
1. Hydroxyproline <=> cis-4-Hydroxy-D-proline (R03296, EC 5.1.1.8). Catalysed by 4-hydroxyproline epimerase: SB49_02915.
2. cis-4-Hydroxy-D-proline <=> 1-Pyrroline-4-hydroxy-2-carboxylate. Reaction R11428. No gene is listed for this step.
3. 1-Pyrroline-4-hydroxy-2-carboxylate <=> 2,5-Dioxopentanoate. 1-Pyrroline-4-hydroxy-2-carboxylate + H2O <=> 2,5-Dioxopentanoate + Ammonia (R02280, EC 3.5.4.22). Catalysed by 1-pyrroline-4-hydroxy-2-carboxylate deaminase: SB49_02900.
4. 2,5-Dioxopentanoate <=> 2-Oxoglutarate. 2,5-Dioxopentanoate + NADP+ + H2O <=> 2-Oxoglutarate + NADPH + H+ (R00264, EC 1.2.1.26, 1.2.1.3). Catalysed by aldehyde dehydrogenase (NAD+): SB49_03440; 2,5-dioxopentanoate dehydrogenase: SB49_02905.

[Guanine ribonucleotide degradation, GMP => Urate (module M00959, partly present)]
1. GMP <=> Guanosine. GMP + H2O <=> Guanosine + Orthophosphate (R01227, EC 3.1.3.5). Catalysed by 5'-nucleotidase: SB49_05395; 5'/3'-nucleotidase: SB49_09680.
2. Guanosine <=> Guanine. Guanosine + Orthophosphate <=> Guanine + alpha-D-Ribose 1-phosphate (R02147, EC 2.4.2.1). Catalysed by purine-nucleoside phosphorylase: SB49_09785; purine-nucleoside phosphorylase: SB49_02985.
3. Guanine <=> Xanthine. Guanine + H2O <=> Xanthine + Ammonia (R01676, EC 3.5.4.3). Catalysed by guanine deaminase: SB49_12285.
4. Xanthine <=> Urate. Reaction R02103 or R02107. No gene is listed for this step.

[Serine biosynthesis, glycerate-3P => serine (module M00020, partly present)]
1. 3-Phospho-D-glycerate <=> 3-Phosphonooxypyruvate. 3-Phospho-D-glycerate + NAD+ <=> 3-Phosphonooxypyruvate + NADH + H+ (R01513, EC 1.1.1.95). Catalysed by D-3-phosphoglycerate dehydrogenase / 2-oxoglutarate reductase: SB49_04655, SB49_05655, SB49_10390.
2. 3-Phosphonooxypyruvate <=> O-Phospho-L-serine. O-Phospho-L-serine + 2-Oxoglutarate <=> 3-Phosphonooxypyruvate + L-Glutamate (R04173, EC 2.6.1.52). Catalysed by phosphoserine aminotransferase: SB49_04650.
3. O-Phospho-L-serine <=> L-Serine. Reaction R00582. No gene is listed for this step.

[Polyamine biosynthesis, arginine => agmatine => putrescine => spermidine (module M00133, partly present)]
1. L-Arginine <=> Agmatine. L-Arginine <=> Agmatine + CO2 (R00566, EC 4.1.1.19). Catalysed by arginine decarboxylase: SB49_10765.
2. Agmatine <=> Putrescine. Agmatine + H2O <=> Putrescine + Urea (R01157, EC 3.5.3.11). Catalysed by agmatinase: SB49_10760.
3. New starting compound: S-Adenosyl-L-methionine <=> S-Adenosylmethioninamine. Reaction R00178. No gene is listed for this step.
4. S-Adenosylmethioninamine + Putrescine <=> Spermidine. Reaction R01920. No gene is listed for this step.

[Lutein biosynthesis, plants, lycopene => lutein (module M01040, partly present)]
1. Lycopene <=> delta-Carotene. Reaction R06963. No gene is listed for this step.
2. delta-Carotene <=> alpha-Carotene (R06962, EC 5.5.1.19). Catalysed by lycopene beta-cyclase: SB49_11085.
3. alpha-Carotene <=> Zeinoxanthin. alpha-Carotene + 2 Reduced ferredoxin + H+ + Oxygen <=> Zeinoxanthin + 2 Oxidized ferredoxin + H2O (R07530, EC 1.14.15.24). Catalysed by beta-carotene 3-hydroxylase: SB49_01455.
4. Zeinoxanthin <=> Lutein. Reaction R07531. No gene is listed for this step.

[Further reactions]
3-Oxopropanoate <=> 3-Hydroxypropanoate. 3-Hydroxypropanoate + NADP+ <=> 3-Oxopropanoate + NADPH + H+ (R09289, EC 1.1.1.-). Catalysed by 3-hydroxy acid dehydrogenase / malonic semialdehyde reductase: SB49_12980.
7,9,12-Octaketide intermediate 3 <=> Octaketide bicyclic intermediate. 7,9,12-Octaketide intermediate 3 <=> Octaketide bicyclic intermediate + H2O (R09305, EC 4.-.-.-). Catalysed by cyclase: SB49_14760.
3-Oxo-OPC8-CoA <=> OPC6-CoA. OPC6-CoA + Acetyl-CoA <=> CoA + 3-Oxo-OPC8-CoA (R07891, EC 2.3.1.16). Catalysed by acetyl-CoA acyltransferase: SB49_05945.
3-Oxo-OPC6-CoA <=> OPC4-CoA. OPC4-CoA + Acetyl-CoA <=> CoA + 3-Oxo-OPC6-CoA (R07895, EC 2.3.1.16). Catalysed by acetyl-CoA acyltransferase: SB49_05945.
3-Oxo-OPC4-CoA <=> (+)-7-Isojasmonic acid CoA. (+)-7-Isojasmonic acid CoA + Acetyl-CoA <=> CoA + 3-Oxo-OPC4-CoA (R07899, EC 2.3.1.16). Catalysed by acetyl-CoA acyltransferase: SB49_05945.
(2S)-Ethylmalonyl-CoA <=> (2R)-Ethylmalonyl-CoA (R09979, EC 5.1.99.1). Catalysed by methylmalonyl-CoA/ethylmalonyl-CoA epimerase: SB49_12380.
2-Oxoglutarate <=> L-Glutamate. L-Glutamate + NADP+ + H2O <=> 2-Oxoglutarate + Ammonia + NADPH + H+ (R00248, EC 1.4.1.13, 1.4.1.4). Catalysed by glutamate dehydrogenase (NADP+): SB49_13115; glutamate synthase (NADPH) large chain: SB49_09115; glutamate synthase (NADPH) small chain: gltD (SB49_09120).
D-Erythrose 4-phosphate + Glycerone phosphate <=> Sedoheptulose 1,7-bisphosphate. Sedoheptulose 1,7-bisphosphate <=> Glycerone phosphate + D-Erythrose 4-phosphate (R01829, EC 4.1.2.13). Catalysed by fructose-bisphosphate aldolase, class II: SB49_00360.
Uroporphyrinogen III <=> Precorrin 2. 2 S-Adenosyl-L-methionine + Uroporphyrinogen III <=> 2 S-Adenosyl-L-homocysteine + Precorrin 2 (R03194, EC 2.1.1.107). Catalysed by uroporphyrin-III C-methyltransferase: SB49_15240.
5-Aminopentanoate <=> 5-Oxopentanoate. 5-Aminopentanoate + 2-Oxoglutarate <=> 5-Oxopentanoate + L-Glutamate (R02274, EC 2.6.1.48). Catalysed by 4-aminobutyrate aminotransferase / (S)-3-amino-2-methylpropionate transaminase / 5-aminovalerate transaminase: SB49_14360.
Glutaryl-CoA <=> Crotonoyl-CoA. Glutaryl-CoA + Electron-transferring flavoprotein <=> Crotonoyl-CoA + Reduced electron-transferring flavoprotein + CO2 (R02488, EC 1.3.8.6). Catalysed by glutaryl-CoA dehydrogenase: SB49_10210.
L-2-Aminoadipate 6-semialdehyde <=> L-2-Aminoadipate (R13037). Catalysed by L-aminoadipate-semialdehyde dehydrogenase: SB49_13015.
Hydroxypyruvate <=> D-Glycerate. D-Glycerate + NAD+ <=> Hydroxypyruvate + NADH + H+ (R01388, EC 1.1.1.81). Catalysed by glyoxylate/hydroxypyruvate reductase: SB49_04295.
D-Glycerate <=> 2-Phospho-D-glycerate. D-Glycerate + ATP <=> 2-Phospho-D-glycerate + ADP (R08572, EC 2.7.1.165). Catalysed by glycerate 2-kinase: SB49_05530.
Hydroxypyruvate <=> D-Glycerate. D-Glycerate + NADP+ <=> Hydroxypyruvate + NADPH + H+ (R01392, EC 1.1.1.79, 1.1.1.81). Catalysed by glyoxylate/hydroxypyruvate reductase: SB49_04295.
Uridine <=> alpha-D-Ribose 1-phosphate. Uridine + Orthophosphate <=> Uracil + alpha-D-Ribose 1-phosphate (R01876, EC 2.4.2.3). Catalysed by uridine phosphorylase: SB49_03720.
Thiamin monophosphate <=> Thiamin diphosphate. ATP + Thiamin monophosphate <=> ADP + Thiamin diphosphate (R00617, EC 2.7.4.16). Catalysed by thiamine-monophosphate kinase: SB49_11595.
2-Methoxy-6-all-trans-polyprenyl-1,4-benzoquinol <=> 5-Methoxy-2-methyl-3-(all-trans-polyprenyl)benzene-1,4-diol. S-Adenosyl-L-methionine + 2-Methoxy-6-all-trans-polyprenyl-1,4-benzoquinol <=> S-Adenosyl-L-homocysteine + 5-Methoxy-2-methyl-3-(all-trans-polyprenyl)benzene-1,4-diol (R09737, EC 2.1.1.201). Catalysed by demethylmenaquinone methyltransferase / 2-methoxy-6-polyprenyl-1,4-benzoquinol methylase: SB49_00380.
Cob(II)yrinate a,c diamide <=> Adenosyl cobyrinate a,c diamide. 2 ATP + 2 Cob(II)yrinate a,c diamide + [Reduced NADPH---hemoprotein reductase] <=> 2 Triphosphate + 2 Adenosyl cobyrinate a,c diamide + [Oxidized NADPH---hemoprotein reductase] (R12184, EC 2.5.1.17). Catalysed by cob(I)alamin adenosyltransferase: SB49_06860.
Phenylacetyl-CoA <=> 2-(1,2-Epoxy-1,2-dihydrophenyl)acetyl-CoA. Phenylacetyl-CoA + Oxygen + NADPH + H+ <=> 2-(1,2-Epoxy-1,2-dihydrophenyl)acetyl-CoA + H2O + NADP+ (R09838, EC 1.14.13.149). Catalysed by ring-1,2-phenylacetyl-CoA epoxidase subunit PaaE: SB49_11845.
(3S)-3-Hydroxyadipyl-CoA <=> 3-Oxoadipyl-CoA. (3S)-3-Hydroxyadipyl-CoA + NAD+ <=> 3-Oxoadipyl-CoA + NADH + H+ (R06941, EC 1.1.1.157). Catalysed by 3-hydroxybutyryl-CoA dehydrogenase: SB49_05285.
3-Oxoadipyl-CoA <=> Succinyl-CoA. Succinyl-CoA + Acetyl-CoA <=> CoA + 3-Oxoadipyl-CoA (R00829, EC 2.3.1.16). Catalysed by acetyl-CoA acyltransferase: SB49_05945.
Coproporphyrin III <=> Fe-coproporphyrin III. Fe-coproporphyrin III + 2 H+ <=> Coproporphyrin III + Fe2+ (R11329, EC 4.99.1.9). Catalysed by protoporphyrin/coproporphyrin ferrochelatase: SB49_11405.
D-Glyceraldehyde 3-phosphate + Pyruvate <=> 1-Deoxy-D-xylulose 5-phosphate. Pyruvate + D-Glyceraldehyde 3-phosphate <=> 1-Deoxy-D-xylulose 5-phosphate + CO2 (R05636, EC 2.2.1.7). Catalysed by 1-deoxy-D-xylulose-5-phosphate synthase: SB49_11150.
Oxaloacetate <=> L-Aspartate. L-Aspartate + 2-Oxoglutarate <=> Oxaloacetate + L-Glutamate (R00355, EC 2.6.1.1). Catalysed by aspartate aminotransferase: SB49_00395, SB49_00650, SB49_01785.
Coenzyme M 7-mercaptoheptanoylthreonine-phosphate heterodisulfide <=> Coenzyme B + Coenzyme M. Coenzyme M 7-mercaptoheptanoylthreonine-phosphate heterodisulfide + Dihydromethanophenazine <=> Coenzyme B + Coenzyme M + Methanophenazine (R04540, EC 1.8.98.1). Catalysed by heterodisulfide reductase subunit D: SB49_02315.
Anthraniloyl-CoA <=> 2-Methylquinolin-4-ol. Anthraniloyl-CoA + 2 Malonyl-CoA <=> 2-Methylquinolin-4-ol + 3 CO2 + 3 CoA (R12049, EC 2.3.1.-). Catalysed by acyl carrier protein: SB49_03785, SB49_12855.
Indoleglycerol phosphate <=> Indole. Indoleglycerol phosphate <=> Indole + D-Glyceraldehyde 3-phosphate (R02340, EC 4.2.1.20). Catalysed by tryptophan synthase alpha chain: SB49_00825; tryptophan synthase beta chain: SB49_00830.
Acetate <=> Acetyl-CoA. ATP + Acetate + CoA <=> AMP + Diphosphate + Acetyl-CoA (R00235, EC 6.2.1.1). Catalysed by acetyl-CoA synthetase: SB49_09485.
5,10-Methylenetetrahydrofolate <=> 5-Methyltetrahydrofolate. 5-Methyltetrahydrofolate + NAD+ <=> 5,10-Methylenetetrahydrofolate + NADH + H+ (R07168, EC 1.5.1.54). Catalysed by methylenetetrahydrofolate reductase (NADH): SB49_15260.
2-Oxo-3-hydroxy-4-phosphobutanoate <=> O-Phospho-4-hydroxy-L-threonine. O-Phospho-4-hydroxy-L-threonine + 2-Oxoglutarate <=> 2-Oxo-3-hydroxy-4-phosphobutanoate + L-Glutamate (R05085, EC 2.6.1.52). Catalysed by phosphoserine aminotransferase: SB49_04650.
3-Amino-2-oxopropyl phosphate <=> Pyridoxine phosphate. 3-Amino-2-oxopropyl phosphate + 1-Deoxy-D-xylulose 5-phosphate <=> Pyridoxine phosphate + Orthophosphate + 2 H2O (R05838, EC 2.6.99.2). Catalysed by pyridoxine 5-phosphate synthase: SB49_15045.
Pyridoxine phosphate <=> Pyridoxal phosphate. Pyridoxine phosphate + Oxygen <=> Hydrogen peroxide + Pyridoxal phosphate (R00278, EC 1.4.3.5). Catalysed by pyridoxamine 5'-phosphate oxidase: SB49_01705, SB49_01950.
D-Glyceraldehyde 3-phosphate <=> 3-Phospho-D-glycerate. D-Glyceraldehyde 3-phosphate + NADP+ + H2O <=> 3-Phospho-D-glycerate + NADPH + H+ (R01058, EC 1.2.1.9). Catalysed by glyceraldehyde-3-phosphate dehydrogenase (NADP+): SB49_03470.
IMP <=> Inosine. IMP + H2O <=> Inosine + Orthophosphate (R01126, EC 3.1.3.5). Catalysed by 5'-nucleotidase: SB49_05395; 5'/3'-nucleotidase: SB49_09680.
AMP <=> Adenosine. AMP + H2O <=> Adenosine + Orthophosphate (R00183, EC 3.1.3.5). Catalysed by 5'-nucleotidase: SB49_05395; 5'/3'-nucleotidase: SB49_09680.
Inosine <=> Hypoxanthine. Inosine + Orthophosphate <=> Hypoxanthine + alpha-D-Ribose 1-phosphate (R01863, EC 2.4.2.1). Catalysed by purine-nucleoside phosphorylase: SB49_09785; purine-nucleoside phosphorylase: SB49_02985.
Thiamin monophosphate <=> Thiamine. Thiamin monophosphate + H2O <=> Thiamine + Orthophosphate (R02135, EC 3.1.3.100). Catalysed by ribosome biogenesis GTPase / thiamine phosphate phosphatase: SB49_15315.
L-Tryptophan <=> Tryptamine. L-Tryptophan <=> Tryptamine + CO2 (R00685, EC 4.1.1.105, 4.1.1.28). Catalysed by aromatic-L-amino-acid/L-tryptophan decarboxylase: SB49_11440.
2-trans,6-trans-Farnesal <=> Farnesoic acid. 2-trans,6-trans-Farnesal + NAD+ + H2O <=> Farnesoic acid + NADH + H+ (R08146, EC 1.2.1.3). Catalysed by aldehyde dehydrogenase (NAD+): SB49_03440.
3-Ureidopropionate <=> beta-Alanine. 3-Ureidopropionate + H2O <=> beta-Alanine + CO2 + Ammonia (R00905, EC 3.5.1.6). Catalysed by beta-ureidopropionase / N-carbamoyl-L-amino-acid hydrolase: SB49_01765.
(R)-3-Ureidoisobutyrate <=> (R)-3-Amino-2-methylpropanoate. (R)-3-Ureidoisobutyrate + H2O <=> (R)-3-Amino-2-methylpropanoate + CO2 + Ammonia (R04666, EC 3.5.1.6). Catalysed by beta-ureidopropionase / N-carbamoyl-L-amino-acid hydrolase: SB49_01765.
ADP-glucose <=> Amylose. ADP-glucose + Amylose <=> ADP + Amylose (R02421, EC 2.4.1.21). Catalysed by starch synthase: SB49_08650, SB49_13305.
Amylose <=> Starch (R02110, EC 2.4.1.18). Catalysed by 1,4-alpha-glucan branching enzyme: SB49_01870, SB49_12800.
L-Threonine <=> 2-Oxobutanoate. L-Threonine <=> 2-Oxobutanoate + Ammonia (R00996, EC 4.3.1.19). Catalysed by threonine dehydratase: SB49_02015, SB49_03465.
(Gal)1 (GlcNAc)2 (S)1 <=> (Gal)1 (GlcNAc)1 (S)1. G13074 + H2O <=> G01391 + N-Acetyl-D-glucosamine (R07809, EC 3.2.1.52). Catalysed by hexosaminidase: SB49_07015.
(Gal)1 (GlcNAc)2 (S)2 <=> (Gal)1 (GlcNAc)1 (S)1. G13073 + H2O <=> G01391 + N-Acetyl-D-glucosamine 6-sulfate (R07810, EC 3.2.1.52). Catalysed by hexosaminidase: SB49_07015.
7,8-Dihydroneopterin 3'-triphosphate <=> 6-Pyruvoyltetrahydropterin. 7,8-Dihydroneopterin 3'-triphosphate <=> 6-Pyruvoyltetrahydropterin + Triphosphate (R04286, EC 4.2.3.12). Catalysed by 6-pyruvoyltetrahydropterin/6-carboxytetrahydropterin synthase: SB49_01050, SB49_12595.
L-Serine <=> O-Acetyl-L-serine. L-Serine + Acetyl-CoA <=> O-Acetyl-L-serine + CoA (R00586, EC 2.3.1.30). Catalysed by serine O-acetyltransferase: SB49_04370.
L-Tyrosine <=> Tyramine. L-Tyrosine <=> Tyramine + CO2 (R00736, EC 4.1.1.28). Catalysed by aromatic-L-amino-acid/L-tryptophan decarboxylase: SB49_11440.
Ammonia <=> L-Glutamine. ATP + L-Glutamate + Ammonia <=> ADP + Orthophosphate + L-Glutamine (R00253, EC 6.3.1.2). Catalysed by glutamine synthetase: SB49_07545, SB49_07550.
(2R)-3-Sulfolactate <=> 3-Sulfopyruvate. (2R)-3-Sulfolactate + NAD+ <=> 3-Sulfopyruvate + NADH + H+ (R07136, EC 1.1.1.37). Catalysed by malate dehydrogenase: SB49_07815.
N-Acetylornithine <=> L-Ornithine. N-Acetylornithine + H2O <=> Acetate + L-Ornithine (R00669, EC 3.5.1.16). Catalysed by acetylornithine deacetylase: SB49_09880.
4'-Dephosphorylated 1-PEtN-KDO-lipid A <=> H. pylori KDO-lipid A. 4'-Dephosphorylated 1-PEtN-KDO-lipid A + H2O <=> H. pylori KDO-lipid A + (R)-3-(Tetradecanoyloxy)hexadecanoic acid (R12204, EC 3.1.1.-). Catalysed by lipid A 3-O-deacylase: SB49_09355.
L-Serine <=> Pyruvate. L-Serine <=> Pyruvate + Ammonia (R00220, EC 4.3.1.17, 4.3.1.19). Catalysed by L-serine dehydratase: SB49_05105; threonine dehydratase: SB49_02015, SB49_03465.
3-Aminopropanal <=> beta-Alanine. 3-Aminopropanal + NAD+ + H2O <=> beta-Alanine + NADH + H+ (R00904, EC 1.2.1.3). Catalysed by aldehyde dehydrogenase (NAD+): SB49_03440.
8-Amino-7-(carboxyamino)nonanoate <=> Dethiobiotin. 8-Amino-7-(carboxyamino)nonanoate + ATP <=> Dethiobiotin + ADP + Orthophosphate (R12934, EC 6.3.3.3). Catalysed by dethiobiotin synthetase: SB49_13360.
L-Glutamate + L-Cysteine <=> gamma-L-Glutamyl-L-cysteine. ATP + L-Glutamate + L-Cysteine <=> ADP + Orthophosphate + gamma-L-Glutamyl-L-cysteine (R00894, EC 6.3.2.2). Catalysed by glutamate---cysteine ligase / carboxylate-amine ligase: SB49_12450.
L-Histidine <=> Hercynine. L-Histidine + 3 S-Adenosyl-L-methionine + H+ <=> Hercynine + 3 S-Adenosyl-L-homocysteine (R01169, EC 2.1.1.44). Catalysed by L-histidine Nalpha-methyltransferase: SB49_15115.
UDP-2-acetamido-2-deoxy-alpha-D-ribo-hex-3-uluronate <=> UDP-2-acetamido-3-amino-2,3-dideoxy-alpha-D-glucuronate. UDP-2-acetamido-2-deoxy-alpha-D-ribo-hex-3-uluronate + L-Glutamate <=> UDP-2-acetamido-3-amino-2,3-dideoxy-alpha-D-glucuronate + 2-Oxoglutarate (R10141, EC 2.6.1.98). Catalysed by UDP-2-acetamido-2-deoxy-ribo-hexuluronate aminotransferase: SB49_14440.
N4-Acetylaminobutanal <=> 4-Acetamidobutanoate. N4-Acetylaminobutanal + NAD+ + H2O <=> 4-Acetamidobutanoate + NADH + H+ (R05050, EC 1.2.1.3). Catalysed by aldehyde dehydrogenase (NAD+): SB49_03440.
5-Hydroxy-L-tryptophan <=> Serotonin. 5-Hydroxy-L-tryptophan <=> Serotonin + CO2 (R02701, EC 4.1.1.28). Catalysed by aromatic-L-amino-acid/L-tryptophan decarboxylase: SB49_11440.
3,4-Dihydroxy-L-phenylalanine <=> Dopamine. 3,4-Dihydroxy-L-phenylalanine <=> Dopamine + CO2 (R02080, EC 4.1.1.28). Catalysed by aromatic-L-amino-acid/L-tryptophan decarboxylase: SB49_11440.
(S)-Malate <=> Pyruvate + CO2. (S)-Malate + NADP+ <=> Pyruvate + CO2 + NADPH + H+ (R00216, EC 1.1.1.40). Catalysed by malate dehydrogenase (oxaloacetate-decarboxylating)(NADP+): SB49_14725.
1-Acyl-sn-glycerol 3-phosphate <=> Phosphatidate. Phosphatidate + CoA <=> 1-Acyl-sn-glycerol 3-phosphate + Acyl-CoA (R02241, EC 2.3.1.51). Catalysed by 1-acyl-sn-glycerol-3-phosphate acyltransferase: SB49_11350, SB49_11710.
Canthaxanthin <=> Phoenicoxanthin. Canthaxanthin + 2 Reduced ferredoxin + H+ + Oxygen <=> Phoenicoxanthin + 2 Oxidized ferredoxin + H2O (R07568, EC 1.14.15.24). Catalysed by beta-carotene 3-hydroxylase: SB49_01455.
Phoenicoxanthin <=> Astaxanthin. Phoenicoxanthin + 2 Reduced ferredoxin + H+ + Oxygen <=> Astaxanthin + 2 Oxidized ferredoxin + H2O (R07572, EC 1.14.15.24). Catalysed by beta-carotene 3-hydroxylase: SB49_01455.
1,6-Anhydro-N-acetyl-beta-muramate <=> N-Acetylmuramic acid 6-phosphate. ATP + 1,6-Anhydro-N-acetyl-beta-muramate + H2O <=> ADP + N-Acetylmuramic acid 6-phosphate (R12755, EC 2.7.1.170). Catalysed by anhydro-N-acetylmuramic acid kinase: SB49_06505.
Prephenate <=> 3-(4-Hydroxyphenyl)pyruvate. Prephenate + NAD+ <=> 3-(4-Hydroxyphenyl)pyruvate + CO2 + NADH + H+ (R01728, EC 1.3.1.12). Catalysed by prephenate dehydrogenase: SB49_15300.
4-Aminobutanoate <=> Succinate semialdehyde. 4-Aminobutanoate + 2-Oxoglutarate <=> Succinate semialdehyde + L-Glutamate (R01648, EC 2.6.1.19). Catalysed by 4-aminobutyrate aminotransferase / (S)-3-amino-2-methylpropionate transaminase / 5-aminovalerate transaminase: SB49_14360.
Succinate semialdehyde <=> Succinate. Succinate semialdehyde + NAD+ + H2O <=> Succinate + NADH + H+ (R00713, EC 1.2.1.16, 1.2.1.24). Catalysed by succinate-semialdehyde dehydrogenase: SB49_09070.
Succinate semialdehyde <=> Succinate. Succinate semialdehyde + NADP+ + H2O <=> Succinate + NADPH + H+ (R00714, EC 1.2.1.16). Catalysed by succinate-semialdehyde dehydrogenase: SB49_09070.
alpha-D-Glucose 6-phosphate <=> D-Glucose 1-phosphate. D-Glucose 1-phosphate <=> alpha-D-Glucose 6-phosphate (R00959, EC 5.4.2.2). Catalysed by phosphoglucomutase: SB49_05880.
L-Arogenate <=> L-Phenylalanine. L-Arogenate <=> L-Phenylalanine + H2O + CO2 (R00691, EC 4.2.1.51). Catalysed by prephenate dehydratase: SB49_15290.
L-Glutamate 5-semialdehyde <=> L-Glutamate. L-Glutamate 5-semialdehyde + NADP+ + H2O <=> L-Glutamate + NADPH + H+ (R13148, EC 1.2.1.88). Catalysed by 1-pyrroline-5-carboxylate dehydrogenase: SB49_00410.
D-Glucose 1-phosphate <=> D-Glucose 6-phosphate (R08639, EC 5.4.2.2). Catalysed by phosphoglucomutase: SB49_05880.
Hexadecanoic acid <=> Palmitoyl-CoA. ATP + Hexadecanoic acid + CoA <=> AMP + Palmitoyl-CoA + Diphosphate (R01280, EC 6.2.1.3). Catalysed by long-chain-fatty-acid---CoA ligase: SB49_05925.
D-Ribose 5-phosphate <=> 5-Phospho-alpha-D-ribose 1-diphosphate. ATP + D-Ribose 5-phosphate <=> AMP + 5-Phospho-alpha-D-ribose 1-diphosphate (R01049, EC 2.7.6.1). Catalysed by ribose-phosphate pyrophosphokinase: SB49_10320.
Plastoquinol + Oxidized plastocyanin => Plastoquinone + Reduced plastocyanin. Plastoquinol + 2 Oxidized plastocyanin + 2 H+ <=> Plastoquinone + 2 Reduced plastocyanin + 4 H+ (R03817, EC 7.1.1.6). Catalysed by cytochrome b6-f complex iron-sulfur subunit: SB49_06445.
2-Oxoadipate <=> Glutaryl-CoA. 2-Oxoadipate + CoA + NAD+ <=> Glutaryl-CoA + CO2 + NADH + H+ (R01933, EC 1.2.1.-). Catalysed by dihydrolipoyl dehydrogenase: SB49_01850, SB49_03345; 2-oxoglutarate dehydrogenase E2 component (dihydrolipoamide succinyltransferase): SB49_01185, SB49_14470.
Malonyl-[acyl-carrier protein] + Hexadecanoyl-[acp] <=> 3-Oxostearoyl-[acp]. Hexadecanoyl-[acp] + Malonyl-[acyl-carrier protein] <=> 3-Oxostearoyl-[acp] + Acyl-carrier protein + CO2 (R07762, EC 2.3.1.179, 2.3.1.41). Catalysed by 3-oxoacyl-[acyl-carrier-protein] synthase I: SB49_03780; 3-oxoacyl-[acyl-carrier-protein] synthase II: SB49_12860.
3-Oxostearoyl-[acp] <=> (3R)-3-Hydroxyoctadecanoyl-[acyl-carrier protein]. 3-Oxostearoyl-[acp] + NADPH + H+ <=> (3R)-3-Hydroxyoctadecanoyl-[acyl-carrier protein] + NADP+ (R07763, EC 1.1.1.100). Catalysed by 3-oxoacyl-[acyl-carrier protein] reductase: SB49_04480, SB49_08905.
(3R)-3-Hydroxyoctadecanoyl-[acyl-carrier protein] <=> (2E)-Octadecenoyl-[acp]. (3R)-3-Hydroxyoctadecanoyl-[acyl-carrier protein] <=> (2E)-Octadecenoyl-[acp] + H2O (R07764, EC 2.3.1.-, 4.2.1.-). Catalysed by 3-hydroxyacyl-[acyl-carrier-protein] dehydratase: SB49_03775.
(2E)-Octadecenoyl-[acp] <=> Octadecanoyl-[acyl-carrier protein]. (2E)-Octadecenoyl-[acp] + NADH + H+ <=> Octadecanoyl-[acyl-carrier protein] + NAD+ (R07765, EC 1.3.1.9). Catalysed by enoyl-[acyl-carrier protein] reductase I: SB49_05350; enoyl-[acyl-carrier protein] reductase II: SB49_01760.
Retinol <=> Retinal. Retinol + NAD+ <=> Retinal + NADH + H+ (R02124, EC 1.1.1.1). Catalysed by alcohol dehydrogenase, propanol-preferring: SB49_09405.
Links beta-Carotene and Zeaxanthin. beta-Carotene + 4 Reduced ferredoxin + 2 H+ + 2 Oxygen <=> Zeaxanthin + 4 Oxidized ferredoxin + 2 H2O (R09747, EC 1.14.15.24). Catalysed by beta-carotene 3-hydroxylase: SB49_01455.
CoA <=> Acyl-carrier protein. CoA + Apo-[acyl-carrier protein] <=> Adenosine 3',5'-bisphosphate + Acyl-carrier protein (R01625, EC 2.7.8.-). Catalysed by 4'-phosphopantetheinyl transferase: SB49_13550.
Acyl-carrier protein <=> Pantetheine 4'-phosphate. Acyl-carrier protein + H2O <=> Pantetheine 4'-phosphate + Apo-[acyl-carrier protein] (R01623, EC 3.1.4.14). Catalysed by acyl carrier protein phosphodiesterase: SB49_03630.
Hexadecanoyl-[acp] <=> Hexadecenoyl-[acyl-carrier protein]. Hexadecanoyl-[acp] + 2 Reduced ferredoxin + Oxygen + 2 H+ <=> Hexadecenoyl-[acyl-carrier protein] + 2 Oxidized ferredoxin + 2 H2O (R08161, EC 1.14.19.2). Catalysed by acyl-[acyl-carrier protein] desaturase: SB49_13005.
Acetoacetyl-CoA <=> Acetoacetate. Succinyl-CoA + Acetoacetate <=> Succinate + Acetoacetyl-CoA (R00410, EC 2.8.3.5). Catalysed by 3-oxoacid CoA-transferase subunit A: SB49_11665; 3-oxoacid CoA-transferase subunit B: SB49_11660.
Acetoacetyl-CoA <=> (S)-3-Hydroxybutanoyl-CoA. (S)-3-Hydroxybutanoyl-CoA + NADP+ <=> Acetoacetyl-CoA + NADPH + H+ (R01976, EC 1.1.1.157). Catalysed by 3-hydroxybutyryl-CoA dehydrogenase: SB49_05285.
3-Oxopropanoate <=> beta-Alanine. beta-Alanine + 2-Oxoglutarate <=> 3-Oxopropanoate + L-Glutamate (R00908, EC 2.6.1.19). Catalysed by 4-aminobutyrate aminotransferase / (S)-3-amino-2-methylpropionate transaminase / 5-aminovalerate transaminase: SB49_14360.
Propanoyl-CoA <=> Propanoyl phosphate. Propanoyl-CoA + Orthophosphate <=> Propanoyl phosphate + CoA (R00921, EC 2.3.1.8). Catalysed by phosphate acetyltransferase: SB49_02955.
Propanoyl-CoA <=> 2-Methylacetoacetyl-CoA. Propanoyl-CoA + Acetyl-CoA <=> CoA + 2-Methylacetoacetyl-CoA (R00927, EC 2.3.1.16). Catalysed by acetyl-CoA acyltransferase: SB49_05945.
2,5-Dichloro-4-oxohex-2-enedioate <=> 2,5-Dichloro-carboxymethylenebut-2-en-4-olide. 2,5-Dichloro-carboxymethylenebut-2-en-4-olide + H2O <=> 2,5-Dichloro-4-oxohex-2-enedioate (R06835, EC 3.1.1.45). Catalysed by carboxymethylenebutenolidase: SB49_10230.
L-Glutamate <=> L-Glutamine. L-Glutamine + H2O <=> L-Glutamate + Ammonia (R00256, EC 3.5.1.2, 6.3.5.5). Catalysed by glutaminase: SB49_02085; carbamoyl-phosphate synthase large subunit: SB49_05815; carbamoyl-phosphate synthase small subunit: SB49_08660.
2-Oxoglutaramate <=> 2-Oxoglutarate. 2-Oxoglutaramate + H2O <=> 2-Oxoglutarate + Ammonia (R00269, EC 3.5.1.3). Catalysed by omega-amidase: SB49_13235.
L-Glutamate <=> D-Glutamate (R00260, EC 5.1.1.3). Catalysed by glutamate racemase: SB49_15085.
2-Oxoglutarate <=> L-Glutamate. 2 L-Glutamate + NADP+ <=> L-Glutamine + 2-Oxoglutarate + NADPH + H+ (R00114, EC 1.4.1.13). Catalysed by glutamate synthase (NADPH) large chain: SB49_09115; glutamate synthase (NADPH) small chain: gltD.
